# Nucleotide metabolism - Pyrococcus kukulkanii
KEGG pathway pyc01232
Organism: Pyrococcus kukulkanii (Prokaryotes > Archaea > Methanobacteriota > Pyrococcus)
Derived from the reference map by orthology, which does not show that the pathway is active here.
Only part of this genome's gene assignments is listed here.
Class: Pathway map

Adenine ribonucleotide biosynthesis, IMP => ADP,ATP (module M00049, complete in this genome)
1. IMP => N6-(1,2-Dicarboxyethyl)-AMP. GTP + IMP + L-Aspartate <=> GDP + Orthophosphate + N6-(1,2-Dicarboxyethyl)-AMP (R01135, EC 6.3.4.4). Catalysed by adenylosuccinate synthase: TQ32_02100.
2. N6-(1,2-Dicarboxyethyl)-AMP => AMP. N6-(1,2-Dicarboxyethyl)-AMP <=> Fumarate + AMP (R01083, EC 4.3.2.2). Catalysed by adenylosuccinate lyase: TQ32_04070.
3. AMP <=> ADP. ATP + AMP <=> 2 ADP (R00127, EC 2.7.4.3). Catalysed by adenylate kinase: TQ32_06135, TQ32_07980; adenylate kinase: TQ32_03940.
4. ADP <=> ATP. ATP + NDP <=> ADP + Nucleoside triphosphate (R00331, EC 2.7.4.6). Catalysed by nucleoside-diphosphate kinase: TQ32_04935.

Deoxyribonucleotide biosynthesis, ADP/GDP/CDP/UDP => dATP/dGTP/dCTP/dUTP (module M00053, partly present)
1. ADP => dADP. dADP + Thioredoxin disulfide + H2O <=> Thioredoxin + ADP (R02017, EC 1.17.4.1). Catalysed by ribonucleoside-diphosphate reductase alpha chain: TQ32_01360.
2. dADP <=> dATP. ATP + dADP <=> ADP + dATP (R01137, EC 2.7.4.6). Catalysed by nucleoside-diphosphate kinase: TQ32_04935.
3. New starting compound: GDP => dGDP. dGDP + Thioredoxin disulfide + H2O <=> GDP + Thioredoxin (R02019, EC 1.17.4.1). Catalysed by ribonucleoside-diphosphate reductase alpha chain: TQ32_01360.
4. dGDP <=> dGTP. ATP + dGDP <=> ADP + dGTP (R01857, EC 2.7.4.6). Catalysed by nucleoside-diphosphate kinase: TQ32_04935.
5. New starting compound: CDP => dCDP. dCDP + Thioredoxin disulfide + H2O <=> Thioredoxin + CDP (R02024, EC 1.17.4.1). Catalysed by ribonucleoside-diphosphate reductase alpha chain: TQ32_01360.
6. dCDP <=> dCTP. ATP + dCDP <=> ADP + dCTP (R02326, EC 2.7.4.6). Catalysed by nucleoside-diphosphate kinase: TQ32_04935.
7. New starting compound: UDP <=> dUDP. dUDP + Thioredoxin disulfide + H2O <=> Thioredoxin + UDP (R02018, EC 1.17.4.1). Catalysed by ribonucleoside-diphosphate reductase alpha chain: TQ32_01360.
8. dUDP <=> dUTP. ATP + dUDP <=> ADP + dUTP (R02331, EC 2.7.4.6). Catalysed by nucleoside-diphosphate kinase: TQ32_04935.

Guanine ribonucleotide biosynthesis, IMP => GDP,GTP (module M00050, partly present)
1. IMP => Xanthosine 5'-phosphate. IMP + NAD+ + H2O <=> Xanthosine 5'-phosphate + NADH + H+ (R01130, EC 1.1.1.205). Catalysed by IMP dehydrogenase: TQ32_00875.
2. Xanthosine 5'-phosphate => GMP. ATP + Xanthosine 5'-phosphate + Ammonia <=> AMP + Diphosphate + GMP (R01230, EC 6.3.5.2). Catalysed by GMP synthase (glutamine-hydrolysing): TQ32_10335, TQ32_10350. Alternatively: ATP + Xanthosine 5'-phosphate + L-Glutamine + H2O <=> AMP + Diphosphate + GMP + L-Glutamate (R01231, EC 6.3.5.2). Catalysed by GMP synthase (glutamine-hydrolysing): TQ32_10335, TQ32_10350.
3. GMP <=> GDP. Reaction R00332.
4. GDP <=> GTP. ATP + GDP <=> ADP + GTP (R00330, EC 2.7.4.6). Catalysed by nucleoside-diphosphate kinase: TQ32_04935.

Pyrimidine ribonucleotide biosynthesis, UMP => UDP/UTP,CDP/CTP (module M00052, partly present)
1. UMP <=> UDP. Reaction R00158.
2. UDP <=> UTP. ATP + UDP <=> ADP + UTP (R00156, EC 2.7.4.6). Catalysed by nucleoside-diphosphate kinase: TQ32_04935.
3. UTP => CTP. ATP + UTP + Ammonia <=> ADP + Orthophosphate + CTP (R00571, EC 6.3.4.2). Catalysed by CTP synthase: pyrG (TQ32_07785). Alternatively: ATP + UTP + L-Glutamine + H2O <=> ADP + Orthophosphate + CTP + L-Glutamate (R00573, EC 6.3.4.2). Catalysed by CTP synthase: pyrG.
4. CTP <=> CDP. ATP + CDP <=> ADP + CTP (R00570, EC 2.7.4.6). Catalysed by nucleoside-diphosphate kinase: TQ32_04935.

Further reactions
  dTDP <=> dTTP. ATP + dTDP <=> ADP + dTTP (R02093, EC 2.7.4.6). Catalysed by nucleoside-diphosphate kinase: TQ32_04935.
  Guanosine <=> Guanine. Guanosine + Orthophosphate <=> Guanine + alpha-D-Ribose 1-phosphate (R02147, EC 2.4.2.15). Catalysed by guanosine phosphorylase: TQ32_02700.
  AMP => Adenine. AMP + Orthophosphate <=> Adenine + D-Ribose 1,5-bisphosphate (R10836, EC 2.4.2.57). Catalysed by AMP phosphorylase: TQ32_08875.
  UMP => Uracil. UMP + Orthophosphate <=> Uracil + D-Ribose 1,5-bisphosphate (R10838, EC 2.4.2.57). Catalysed by AMP phosphorylase: TQ32_08875.
  Cytidine => CMP. ATP + Cytidine <=> ADP + CMP (R00513, EC 2.7.1.213). Catalysed by cytidine kinase: TQ32_02245.
  CMP => Cytosine. CMP + Orthophosphate <=> Cytosine + D-Ribose 1,5-bisphosphate (R10837, EC 2.4.2.57). Catalysed by AMP phosphorylase: TQ32_08875.
  ATP => ADP. ATP + H2O <=> ADP + Orthophosphate (R00086, EC 3.6.1.15). Catalysed by nucleoside-triphosphatase: TQ32_03435.
  ATP => dATP. ATP + Formate <=> dATP + CO2 + H2O (R11634, EC 1.1.98.6). Catalysed by ribonucleoside-triphosphate reductase (formate): TQ32_06965.
  GTP => dGTP. GTP + Formate <=> dGTP + CO2 + H2O (R11633, EC 1.1.98.6). Catalysed by ribonucleoside-triphosphate reductase (formate): TQ32_06965.
  UTP => dUTP. UTP + Formate <=> dUTP + CO2 + H2O (R11635, EC 1.1.98.6). Catalysed by ribonucleoside-triphosphate reductase (formate): TQ32_06965.
  CTP => dCTP. CTP + Formate <=> dCTP + CO2 + H2O (R11636, EC 1.1.98.6). Catalysed by ribonucleoside-triphosphate reductase (formate): TQ32_06965.
  XTP => Xanthosine 5'-phosphate. XTP + H2O <=> Xanthosine 5'-phosphate + Diphosphate (R02720, EC 3.6.1.66). Catalysed by XTP/dITP diphosphohydrolase: TQ32_01135.
  dIDP <=> dITP. ATP + dIDP <=> ADP + dITP (R03530, EC 2.7.4.6). Catalysed by nucleoside-diphosphate kinase: TQ32_04935.
  dITP => 2'-Deoxyinosine 5'-phosphate. dITP + H2O <=> 2'-Deoxyinosine 5'-phosphate + Diphosphate (R03531, EC 3.6.1.66). Catalysed by XTP/dITP diphosphohydrolase: TQ32_01135.
  IDP <=> ITP. ATP + IDP <=> ADP + ITP (R00722, EC 2.7.4.6). Catalysed by nucleoside-diphosphate kinase: TQ32_04935.
  dAMP <=> dADP. ATP + dAMP <=> ADP + dADP (R01547, EC 2.7.4.3). Catalysed by adenylate kinase: TQ32_06135, TQ32_07980; adenylate kinase: TQ32_03940.

Modules complete in this genome
  Adenine ribonucleotide biosynthesis, IMP => ADP,ATP (M00049)
